AGORA2 Salmonella enterica subsp enterica serovar Bareilly str 06 0784: Starch and sucrose metabolism
Organism: Salmonella enterica subsp enterica serovar Bareilly str 06 0784
23 reactions and 24 genes.

1. Amylomaltase (maltotriose), EC 2.4.1.25
   Maltose + maltotriose => D-glucose + Maltotetraose  (cytosol)
   Genes: B386_RS0108015
   MetaNetX MNXR94163

2. beta-glucosidase (methyl-alpha-D-glucoside), EC 3.2.1.21
   Water + alpha-Methyl-D-glucoside <=> D-glucose + methanol  (cytosol)
   Genes: B386_RS0117000 or WP_000871553.1
   MetaNetX MNXR94312

3. beta-glucosidase, EC 3.2.1.21
   Water + beta-Methylglucoside <=> D-glucose + methanol  (cytosol)
   Genes: WP_000871553.1 or B386_RS0117000
   MetaNetX MNXR94313

4. Sucrose:sucrose 1F-beta-D-fructosyltransferase
   2 Sucrose <=> 1F-beta-D-Fructosylsucrose + D-glucose  (cytosol)
   Genes: WP_000191400.1 or B386_RS0116125

5. Amylomaltase (maltotetraose), EC 2.4.1.25
   Maltose + Maltotetraose => D-glucose + maltopentaose  (cytosol)
   Genes: B386_RS0108015
   MetaNetX MNXR94164

6. Amylomaltase (maltopentaose), EC 2.4.1.25
   Maltose + maltopentaose => D-glucose + Maltohexaose  (cytosol)
   Genes: B386_RS0108015
   MetaNetX MNXR94165

7. Amylomaltase (maltohexaose), EC 2.4.1.25
   Maltose + Maltohexaose => D-glucose + maltoheptaose  (cytosol)
   Genes: B386_RS0108015
   MetaNetX MNXR94166

8. Maltodextrin phosphorylase (maltoheptaose), EC 2.4.1.1
   maltoheptaose + hydrogenphosphate <=> D-Glucose 1-phosphate + Maltohexaose  (cytosol)
   Genes: B386_RS0108010 or WP_000082239.1
   MetaNetX MNXR39736

9. 3 phospho D glyceroyl phosphate alpha D glucose 1 phosphate 6 phosphotransferase
   3-Phospho-D-glyceroyl phosphate + D-Glucose 1-phosphate <=> 3-Phospho-D-glycerate + Alpha-D-Glucose 1,6-bisphosphate  (cytosol)
   Genes: B386_RS0111185
   MetaNetX MNXR33785

10. Maltodextrin phosphorylase (maltopentaose), EC 2.4.1.1
   maltopentaose + hydrogenphosphate <=> D-Glucose 1-phosphate + Maltotetraose  (cytosol)
   Genes: B386_RS0108010 or WP_000082239.1
   MetaNetX MNXR83380

11. Maltodextrin phosphorylase (maltohexaose), EC 2.4.1.1
   Maltohexaose + hydrogenphosphate <=> D-Glucose 1-phosphate + maltopentaose  (cytosol)
   Genes: B386_RS0108010 or WP_000082239.1
   MetaNetX MNXR39735

12. 1,4-beta-D-Glucan glucohydrolase, EC 3.2.1.21
   cellobiose + Water => 2 D-glucose  (cytosol)
   Genes: B386_RS0117000 or WP_000871553.1
   MetaNetX MNXR6106

13. beta-glucoside kinase, cellobiose kinase
   ATP + cellobiose => 6-Phospho-beta-D-glucosyl-(1,4)-D-glucose + ADP + proton  (cytosol)
   Genes: B386_RS0120230 or WP_001257317.1
   MetaNetX MNXR26477

14. glycogen synthase (ADPGlc), EC 2.4.1.21
   ADP alpha-D-glucoside(2-) => ADP + Glycogen + proton  (cytosol)
   Genes: B386_RS0107915
   MetaNetX MNXR80378

15. glycogen phosphorylase
   Glycogen + hydrogenphosphate => D-Glucose 1-phosphate  (cytosol)
   Genes: (WP_000082239.1 or B386_RS0108010) or (B386_RS0107920 or WP_000993426.1)
   MetaNetX MNXR93939

16. Alpha-Glucosidase, EC 3.2.1.20
   Water + Maltose => 2 D-glucose  (cytosol)
   Genes: WP_001087025.1 or B386_RS0102175
   KEGG R00028; MetaNetX MNXR101350

17. maltose-6-phosphate hydrolase, EC 3.2.1.122
   Water + Maltose 6-phosphate => D-Glucose 6-phosphate + D-glucose  (cytosol)
   MetaNetX MNXR93691

18. alpha,alpha-trehalose-phosphate synthase (UDP-forming), EC 2.4.1.15
   D-Glucose 6-phosphate + UDPglucose => proton + alpha,alpha-Trehalose 6-phosphate + UDP  (cytosol)
   Genes: B386_RS0109970
   MetaNetX MNXR69996

19. trehalose-6-phosphate hydrolase, EC 3.2.1.93
   Water + alpha,alpha-Trehalose 6-phosphate => D-Glucose 6-phosphate + D-glucose  (cytosol)
   Genes: B386_RS0101110
   MetaNetX MNXR93690

20. trehalose-phosphatase, EC 3.1.3.12
   Water + alpha,alpha-Trehalose 6-phosphate => hydrogenphosphate + Trehalose  (cytosol)
   Genes: B386_RS0109975
   MetaNetX MNXR5121

21. Alpha, Alpha-Trehalase, EC 3.2.1.28
   Water + Trehalose => 2 D-glucose  (cytosol)
   Genes: (B386_RS0113875 or WP_000934257.1) or B386_RS0107570
   KEGG R06103; MetaNetX MNXR95163

22. maltose O-acetyltransferase, EC 2.3.1.79
   Acetyl-CoA + Maltose <=> Acetyl-maltose + Coenzyme A  (cytosol)
   Genes: WP_001278792.1 or B386_RS0101830
   MetaNetX MNXR3392

23. UDPglucose Pyrophosphohydrolase, EC 3.6.1.45, 3.6.1.8, 3.6.1.9
   Water + UDPglucose => D-Glucose 1-phosphate + 2 proton + UMP  (cytosol)
   Genes: B386_RS0101720
   KEGG R00287; MetaNetX MNXR105070

Genes: B386_RS0108015, B386_RS0117000, WP_000871553.1, B386_RS0120230, WP_001257317.1, B386_RS0111185, WP_000082239.1, B386_RS0108010, B386_RS0107920, WP_000993426.1, B386_RS0107915, WP_001087025.1, B386_RS0102175, WP_001278792.1, B386_RS0101830, WP_000191400.1, B386_RS0116125, B386_RS0101110, B386_RS0109975, B386_RS0109970, B386_RS0113875, WP_000934257.1, B386_RS0107570, B386_RS0101720